R_gnavus (DriesClose/Validation-PaRMMoSaHN): oleate beta-oxidation
Organism: an organism or community that the file does not name
33 reactions.

reaction | equation | compartment | EC | gene rule | PMID
rxn00873_c0: Butanoate:CoA ligase (AMP-forming) | ATP + CoA + Butyrate → PPi + H+ + AMP + Butyryl-CoA | cytosol | 6.2.1.3 | - | -
rxn00947_c0: Palmitate:CoA ligase (AMP-forming) | ATP + CoA + Palmitate → PPi + H+ + AMP + Palmitoyl-CoA | cytosol | 6.2.1.3 | - | -
rxn05247_c0: FACOAL140(ISO) | ATP + CoA + fa1 → PPi + AMP + fa1coa | cytosol | 6.2.1.3 | - | -
rxn05248_c0: FACOAL150(anteiso) | ATP + CoA + fa4 → PPi + AMP + fa4coa | cytosol | 6.2.1.3 | - | -
rxn05249_c0: FACOAL150(ISO) | ATP + CoA + fa3 → PPi + AMP + fa3coa | cytosol | 6.2.1.3 | - | -
rxn05250_c0: FACOAL160(ISO) | ATP + CoA + fa6 → PPi + AMP + fa6coa | cytosol | 6.2.1.3 | - | -
rxn05251_c0: FACOAL170(anteiso) | ATP + CoA + fa12 → PPi + AMP + fa12coa | cytosol | 6.2.1.3 | - | -
rxn05252_c0: FACOAL170(ISO) | ATP + CoA + fa11 → PPi + AMP + fa11coa | cytosol | 6.2.1.3 | - | -
rxn05736_c0: acyl-coenzyme A ligase | ATP + CoA + Myristic acid → PPi + H+ + AMP + Myristoyl-CoA | cytosol | 6.2.1.3 | - | -
rxn08448_c0: fatty-acid-CoA ligase (decanoate transport via vectoral Co-A coupling) | ATP [cytosol] + CoA [cytosol] + H+ [extracellular space] + Decanoate [extracellular space] → PPi [cytosol] + 2 H+ [cytosol] + AMP [cytosol] + Decanoyl-CoA [cytosol] | several | 6.2.1.3 | - | -
rxn08449_c0: fatty-acid-CoA ligase (dodecanoate transport via vectoral Co-A coupling) | ATP [cytosol] + CoA [cytosol] + H+ [extracellular space] + ddca [extracellular space] → PPi [cytosol] + 2 H+ [cytosol] + AMP [cytosol] + Lauroyl-CoA [cytosol] | several | 6.2.1.3 | - | -
rxn08450_c0: fatty-acid-CoA ligase (tetradecanoate transport via vectoral Co-A coupling) | ATP [cytosol] + CoA [cytosol] + H+ [extracellular space] + Myristic acid [extracellular space] → PPi [cytosol] + 2 H+ [cytosol] + AMP [cytosol] + Myristoyl-CoA [cytosol] | several | 6.2.1.3 | - | -
rxn08451_c0: fatty-acid-CoA ligase (tetradecenoate transport via vectoral Co-A coupling) | ATP [cytosol] + CoA [cytosol] + H+ [extracellular space] + tetradecenoate [extracellular space] → PPi [cytosol] + H+ [cytosol] + AMP [cytosol] + Tetradecenoyl-CoA [cytosol] | several | 6.2.1.3 | - | -
rxn08452_c0: fatty-acid-CoA ligase (hexadecanoate transport via vectoral Co-A coupling) | ATP [cytosol] + CoA [cytosol] + H+ [extracellular space] + Palmitate [extracellular space] → PPi [cytosol] + 2 H+ [cytosol] + AMP [cytosol] + Palmitoyl-CoA [cytosol] | several | 6.2.1.3 | - | -
rxn08453_c0: fatty-acid-CoA ligase (hexadecenoate transport via vectoral Co-A coupling) | ATP [cytosol] + CoA [cytosol] + H+ [extracellular space] + hexadecenoate [extracellular space] → PPi [cytosol] + H+ [cytosol] + AMP [cytosol] + Hexadecenoyl-CoA [cytosol] | several | 6.2.1.3 | - | -
rxn08454_c0: fatty-acid-CoA ligase (octadecanoate transport via vectoral Co-A coupling) | ATP [cytosol] + CoA [cytosol] + H+ [extracellular space] + ocdca [extracellular space] → PPi [cytosol] + 2 H+ [cytosol] + AMP [cytosol] + strcoa [cytosol] | several | 6.2.1.3 | - | -
rxn08455_c0: fatty-acid-CoA ligase (octadecenoate transport via vectoral Co-A coupling) | ATP [cytosol] + CoA [cytosol] + H+ [extracellular space] + octadecenoate [extracellular space] → PPi [cytosol] + H+ [cytosol] + AMP [cytosol] + Octadecenoyl-CoA [cytosol] | several | 6.2.1.3 | - | -
rxn08456_c0: fatty-acid-CoA ligase (hexanoate transport via vectoral Co-A coupling) | ATP [cytosol] + CoA [cytosol] + H+ [extracellular space] + Hexanoate [extracellular space] → PPi [cytosol] + 2 H+ [cytosol] + AMP [cytosol] + Hexanoyl-CoA [cytosol] | several | 6.2.1.3 | - | -
rxn08457_c0: fatty-acid-CoA ligase (octanoate transport via vectoral Co-A coupling) | ATP [cytosol] + CoA [cytosol] + H+ [extracellular space] + octanoate [extracellular space] → PPi [cytosol] + 2 H+ [cytosol] + AMP [cytosol] + Octanoyl-CoA [cytosol] | several | 6.2.1.3 | - | -
rxn09444_c0: octanoyl-CoA ligase | ATP + CoA + octanoate → PPi + H+ + AMP + Octanoyl-CoA | cytosol | 6.2.1.3 | - | -
rxn09447_c0: fatty-acid--CoA ligase (octadecynoate) | ATP + CoA + octadecynoate → PPi + AMP + Octadecynoyl-CoA | cytosol | 6.2.1.3 | - | -
rxn09449_c0: acyl-coenzyme A ligase | ATP + CoA + ocdca → PPi + H+ + AMP + strcoa | cytosol | 6.2.1.3 | - | -
rxn09452_c0: acyl-coenzyme A ligase | ATP + CoA + ddca → PPi + H+ + AMP + Lauroyl-CoA | cytosol | 6.2.1.3 | - | -
rxn09453_c0: fatty-acid--CoA ligase (decanoate), peroxisomal | ATP + CoA + Decanoate → PPi + H+ + AMP + Decanoyl-CoA | cytosol | 6.2.1.3 | - | -
rxn10019_c0: fatty-acid--CoA ligase (Iso-C16:1) | ATP + CoA + Fatty acid (Iso-C16:1) ⇌ PPi + H+ + AMP + Iso-C16:1 CoA | cytosol | 6.2.1.3 | - | -
rxn10020_c0: fatty-acid--CoA ligase (anteiso-C17:1) | ATP + CoA + Fatty acid (Anteiso-C17:1) ⇌ PPi + H+ + AMP + Anteiso-C17:1 CoA | cytosol | 6.2.1.3 | - | -
rxn10021_c0: fatty-acid--CoA ligase (Iso-C17:1) | ATP + CoA + Fatty acid (Iso-C17:1) ⇌ PPi + H+ + AMP + Iso-C17:1 CoA | cytosol | 6.2.1.3 | - | -
rxn10404_c0: fatty-acid--CoA ligase (Iso-C14:0) | ATP + CoA + fa1 → PPi + AMP + Iso-C14:0 CoA | cytosol | 6.2.1.3 | - | -
rxn10405_c0: fatty-acid--CoA ligase (anteiso-C15:0) | ATP + CoA + fa4 → PPi + AMP + Anteiso-C15:0 CoA | cytosol | 6.2.1.3 | - | -
rxn10406_c0: fatty-acid--CoA ligase (Iso-C15:0) | ATP + CoA + fa3 → PPi + AMP + Iso-C15:0 CoA | cytosol | 6.2.1.3 | - | -
rxn10407_c0: fatty-acid--CoA ligase (Iso-C16:0) | ATP + CoA + fa6 → PPi + AMP + Iso-C16:0 CoA | cytosol | 6.2.1.3 | - | -
rxn10409_c0: fatty-acid--CoA ligase (Iso-C17:0) | ATP + CoA + fa11 → PPi + AMP + Iso-C17:0 CoA | cytosol | 6.2.1.3 | - | -
rxn12282_c0: acyl coa transferase (c18:1(c9)) | ATP + CoA + Oleate → PPi + H+ + AMP + cis-octadec-9-enoyl-coa | cytosol | 6.2.1.3 | - | -